Respiration in Klebsiella pneumoniae UHKPC23
Subsystem of AGORA2 Klebsiella pneumoniae UHKPC23, a genome-scale metabolic model of Klebsiella pneumoniae UHKPC23, version 2.01. It holds 32 reactions and 19 genes.
Reactions are grouped by the subsystem they have in other AGORA2 strains.

1. ATP synthase (four protons for one ATP), periplasmatic (ATPS4pp)
   ADP [cytoplasm] + 4 H+ [periplasm] + phosphate [cytoplasm] -> ATP [cytoplasm] + H2O [cytoplasm] + 3 H+ [cytoplasm]

2. cytochrome oxidase bd (ubiquinol-8: 2 protons), periplasmatic (CYTBDpp)
   2 H+ [cytoplasm] + 0.5 O2 [cytoplasm] + Ubiquinol-8 [cytoplasm] -> H2O [cytoplasm] + 2 H+ [periplasm] + Ubiquinone-8 [cytoplasm]

3. formate dehydrogenase (quinone-8: 2 protons), periplasmatic (FDH2pp)
   Formate [cytoplasm] + 3 H+ [cytoplasm] + Ubiquinone-8 [cytoplasm] -> CO2 [cytoplasm] + 2 H+ [periplasm] + Ubiquinol-8 [cytoplasm]

4. FMNH2-dependent monooxygenase (FDMO), EC 1.14.14.5
   Reduced FMN + Isethionic acid + O2 -> FMN + glycolaldehyde + H2O + H+ + Sulfite  (cytoplasm)
   Genes: WP_002915347.1 or HK30_RS06095 or HK30_RS13665 or WP_002898293.1 or WP_004151832.1 or HK30_RS10855
   MetaNetX MNXR82815

5. FMNH2-dependent monooxygenase (methanesulfonate) (FDMO2), EC 1.14.14.34, 1.14.14.5, 1.14.14.
   Reduced FMN + methanesulfonate + O2 -> formaldehyde + FMN + H2O + H+ + Sulfite  (cytoplasm)
   Genes: HK30_RS06095 or WP_002915347.1 or WP_004151832.1 or HK30_RS10855 or WP_002898293.1 or HK30_RS13665
   MetaNetX MNXR82816

6. FMNH2-dependent monooxygenase (ethanesulfonate) (FDMO3)
   ethanesulfonate + Reduced FMN + O2 -> Acetaldehyde + FMN + H2O + H+ + Sulfite  (cytoplasm)
   Genes: HK30_RS13665 or WP_004151832.1 or HK30_RS10855 or WP_002898293.1 or HK30_RS06095 or WP_002915347.1
   MetaNetX MNXR82817

7. FMNH2-dependent monooxygenase (butanesulfonate) (FDMO4), EC 1.14.14.5
   butanesulfonate + Reduced FMN + O2 -> Butanal + FMN + H2O + H+ + Sulfite  (cytoplasm)
   Genes: HK30_RS13665 or WP_004151832.1 or HK30_RS10855 or WP_002898293.1 or HK30_RS06095 or WP_002915347.1
   MetaNetX MNXR82818

8. FMN-dependent monooxygenase (hexanesulfonate) (FDMO5)
   Reduced FMN + hexanesulfonate + O2 -> FMN + H2O + H+ + hexanal + Sulfite  (cytoplasm)
   Genes: WP_002898293.1 or WP_004151832.1 or HK30_RS10855 or HK30_RS13665 or WP_002915347.1 or HK30_RS06095
   MetaNetX MNXR94327

9. FMNH2-dependent monooxygenase (sulfoacetate) (FDMO6)
   Reduced FMN + O2 + sulfoacetate -> FMN + glyoxylate + H2O + H+ + Sulfite  (cytoplasm)
   Genes: HK30_RS13665 or WP_004151832.1 or WP_002898293.1 or HK30_RS10855 or WP_002915347.1 or HK30_RS06095
   MetaNetX MNXR82820

10. Fe2 NAD oxidoreductase (FE2DH)
   2 Fe2+ + H+ + NAD+ <-> 2 Fe3+ + NADH  (cytoplasm)
   Genes: HK30_RS17005
   MetaNetX MNXR7459

11. flavin reductase (NAD) (FLVRx), EC 1.5.1.36, 1.5.1.41
   H+ + NADH + Riboflavin -> NAD+ + Reduced riboflavin  (cytoplasm)
   Genes: HK30_RS04760
   MetaNetX MNXR82867

12. frdo (FRDO), EC 1.18.1.2
   Reduced ferredoxin + NADP+ -> Oxidized ferredoxin + H+ + NADPH  (cytoplasm)
   Genes: WP_002922904.1 or WP_002898475.1 or HK30_RS08675

13. hydrogenase (ubiquinone-8: 2 protons), periplasmatic (HYD1pp)
   Hydrogen [cytoplasm] + 2 H+ [cytoplasm] + Ubiquinone-8 [cytoplasm] -> 2 H+ [periplasm] + Ubiquinol-8 [cytoplasm]

14. NADH dehydrogenase (ubiquinone-8 ) (NADH5), EC 1.6.5.3
   H+ + NADH + Ubiquinone-8 -> NAD+ + Ubiquinol-8  (cytoplasm)
   Genes: WP_002900778.1 or HK30_RS01745
   MetaNetX MNXR83430

15. NADH dehydrogenase (ubiquinone-8 & 3.5 protons), periplasmatic (NADH6pp)
   4.5 H+ [cytoplasm] + NADH [cytoplasm] + Ubiquinone-8 [cytoplasm] -> 3.5 H+ [periplasm] + NAD+ [cytoplasm] + Ubiquinol-8 [cytoplasm]

16. Nitrate reductase (Ubiquinol-8), periplasmatic (NO3R1pp)
   2 H+ [cytoplasm] + Nitrate [cytoplasm] + Ubiquinol-8 [cytoplasm] -> H2O [cytoplasm] + 2 H+ [periplasm] + Nitrite [cytoplasm] + Ubiquinone-8 [cytoplasm]

17. nitrite Reductase (NADH) (NTRIR2x), EC 1.7.1.15
   5 H+ + 3 NADH + Nitrite -> 2 H2O + 3 NAD+ + Ammonium  (cytoplasm)
   Genes: 1284788.3.2092_50.peg or 1284788.3.3294_49.peg
   MetaNetX MNXR83471

18. Nitrite reductase (NADP) (NTRIR2y), EC 1.7.1.4
   5 H+ + 3 NADPH + Nitrite -> 2 H2O + 3 NADP+ + Ammonium  (cytoplasm)
   Genes: 1284788.3.2092_50.peg or 1284788.3.3294_49.peg
   MetaNetX MNXR83472

19. sn-glycerol 3-phosphate:quinone oxidoreductase (SNG3PQOR)
   Glycerol 3-phosphate + Chinone <-> Dihydroxyacetone phosphate + Hydroquinone  (cytoplasm)
   Genes: WP_002920554.1

20. Cytochrome oxidase, proton pump (Menaquinol), periplasmatic (CYOmqpp)
   4 H+ [cytoplasm] + Menaquinol 8 [cytoplasm] + 0.5 O2 [cytoplasm] -> H2O [cytoplasm] + 4 H+ [periplasm] + Menaquinone 8 [cytoplasm]

21. NADH dehydrogenase (menaquinone-8 & 0 protons) (NADH10), EC 1.6.5.3
   H+ + Menaquinone 8 + NADH -> Menaquinol 8 + NAD+  (cytoplasm)
   Genes: WP_002900778.1 or HK30_RS01745
   MetaNetX MNXR83428

22. cytochrome oxidase bd (menaquinol-8: 2 protons), periplasmatic (CYTBD2pp)
   2 H+ [cytoplasm] + Menaquinol 8 [cytoplasm] + 0.5 O2 [cytoplasm] -> H2O [cytoplasm] + 2 H+ [periplasm] + Menaquinone 8 [cytoplasm]

23. NADH dehydrogenase (menaquinone-8 & 2 protons), periplasmatic (NADH7pp)
   3 H+ [cytoplasm] + Menaquinone 8 [cytoplasm] + NADH [cytoplasm] -> 2 H+ [periplasm] + Menaquinol 8 [cytoplasm] + NAD+ [cytoplasm]

24. Dimethyl sulfoxide reductase (Menaquinol 8) (DMSOR1), EC 1.8.5.3
   Dimethyl sulfoxide + Menaquinol 8 -> Dimethyl sulfide + H2O + Menaquinone 8  (cytoplasm)
   Genes: unknown gene and HK30_RS11775 and (HK30_RS00030 or HK30_RS00035)
   MetaNetX MNXR26703

25. Dimethyl sulfoxide reductase (Menaquinol), periplasmatic (DMSORmqpp)
   Dimethyl sulfoxide [periplasm] + Menaquinol 8 [cytoplasm] -> Dimethyl sulfide [periplasm] + H2O [periplasm] + Menaquinone 8 [cytoplasm]

26. Nitrate reductase (Menaquinol-8), periplasmatic (NO3R2pp)
   2 H+ [cytoplasm] + Menaquinol 8 [cytoplasm] + Nitrate [cytoplasm] -> H2O [cytoplasm] + 2 H+ [periplasm] + Menaquinone 8 [cytoplasm] + Nitrite [cytoplasm]

27. Trimethylamine N-oxide reductase (menaquinol 8) (TMAOR1), EC 1.6.6.9
   H+ + Menaquinol 8 + Trimethylamine N-oxide -> H2O + Menaquinone 8 + trimethylamine  (cytoplasm)
   Genes: (HK30_RS00035 or HK30_RS00030) and HK30_RS11775 and unknown gene
   MetaNetX MNXR26708

28. Dimethyl sulfoxide reductase (Demethylmenaquinol 8) (DMSOR2), EC 1.8.5.3
   2-Demethylmenaquinol 8 + Dimethyl sulfoxide -> 2-Demethylmenaquinone 8 + Dimethyl sulfide + H2O  (cytoplasm)
   Genes: (HK30_RS00030 or HK30_RS00035) and HK30_RS11775 and unknown gene
   MetaNetX MNXR26772

29. NADH dehydrogenase (demethylmenaquinone-8 & 2.8 protons), periplasmatic (NADH8pp)
   2-Demethylmenaquinone 8 [cytoplasm] + 3.8 H+ [cytoplasm] + NADH [cytoplasm] -> 2-Demethylmenaquinol 8 [cytoplasm] + 2.8 H+ [periplasm] + NAD+ [cytoplasm]

30. Dimethyl sulfoxide reductase (2-demethylmenaquinone), periplasmatic (DMSORdmqpp)
   2-Demethylmenaquinol 8 [cytoplasm] + Dimethyl sulfoxide [periplasm] -> 2-Demethylmenaquinone 8 [cytoplasm] + Dimethyl sulfide [periplasm] + H2O [periplasm]

31. NADH dehydrogenase (demethylmenaquinone-8 & 0 protons) (NADH9), EC 1.6.5.3
   2-Demethylmenaquinone 8 + H+ + NADH -> 2-Demethylmenaquinol 8 + NAD+  (cytoplasm)
   Genes: HK30_RS01745 or WP_002900778.1
   MetaNetX MNXR26765

32. Trimethylamine N-oxide reductase (demethylmenaquinol 8) (TMAOR2), EC 1.6.6.9
   2-Demethylmenaquinol 8 + H+ + Trimethylamine N-oxide -> 2-Demethylmenaquinone 8 + H2O + trimethylamine  (cytoplasm)
   Genes: unknown gene and HK30_RS11775 and (HK30_RS00030 or HK30_RS00035)
   MetaNetX MNXR26771